Stilbenoid, diarylheptanoid and gingerol biosynthesis in Streptomyces bingchenggensis (strain BCW-1)
Subsystem of Path2Models BMID000000140313, a genome-scale metabolic model of Streptomyces bingchenggensis (strain BCW-1). It holds 1 reaction and 1 gene.
The model assigns no subsystems; reactions are grouped by the KEGG pathway of their KEGG reaction, so a group may be only a fragment of its pathway. Arrows are two-way because the pipeline did not curate directions.

1. S-Adenosyl-L-methionine:caffeoyl-CoA 3-O-methyltransferase (MNXR7659_i), EC 2.1.1.104
   H(+) + S-adenosyl-L-homocysteine + feruloyl-CoA <=> S-adenosyl-L-methionine + caffeoyl-CoA  (intracellular)
   Genes: MetaCyc_GHKA_7565_MONOMER
   KEGG R01942